One subsystem of AGORA2 Escherichia coli 1 2741, a genome-scale metabolic model of Escherichia coli 1 2741, version 2.01: 7 reactions and 6 genes.

1. carbamate hydro-lyase, EC 4.2.1.104
   Cyanate + H2O → Carbamate  (cytosol)
   Genes: EC12741_RS19535 or WP_000616244.1

2. carbamate hydro-lyase, EC 4.2.1.104
   Carbamate + 2 H+ ⇌ CO2 + Ammonium  (cytosol)
   Genes: EC12741_RS19535 or WP_000616244.1

3. Cyanate C-N-lyase
   Cyanate + H+ + Bicarbonate ⇌ Carbamate + CO2  (cytosol)
   Genes: WP_000616244.1 or EC12741_RS19535

4. NADH:hydroxylamine oxidoreductase
   H2O + NAD+ + Ammonium ⇌ 2 H+ + Hydroxylamine + NADH  (cytosol)
   Genes: EC12741_RS02965 or WP_000458799.1

5. nitric oxide dioxygenase, EC 1.14.12.17
   NADH + 2 Nitric oxide + 2 O2 → H+ + NAD+ + 2 Nitrate  (cytosol)
   Genes: 869669.4.1742_88.peg

6. nitric oxide dioxygenase, EC 1.14.12.17
   NADPH + 2 Nitric oxide + 2 O2 → H+ + NADP+ + 2 Nitrate  (cytosol)
   Genes: 869669.4.1742_88.peg

7. Ureidoglycolate hydrolase, EC 3.5.3.19
   H2O + 2 H+ + (-)-Ureidoglycolate → CO2 + glyoxylate + 2 Ammonium  (cytosol)
   Genes: EC12741_RS04710

Genes: EC12741_RS19535, WP_000616244.1, EC12741_RS02965, WP_000458799.1, 869669.4.1742_88.peg, EC12741_RS04710

Subsystem: Nitrogen metabolism